One subsystem of bin_155 (David-Lee86/min-com-choc), a genome-scale metabolic model of an organism or community that the file does not name: 8 reactions and 1 gene.

reaction | equation | compartment | EC | gene rule | PMID
solanesyl-diphosphate:4-hydroxybenzoate nonaprenyltransferase | all-trans-nonaprenyl diphosphate + 4-Hydroxybenzoate → 4-hydroxy-3-nonaprenylbenzoate + diphosphate | cytosol | - | - | -
RXN-9278 | 4-hydroxy-3-nonaprenylbenzoate + dioxygen + NADPH + H+ → 3,4-dihydroxy-5-all-trans-nonaprenylbenzoate + H2O + NADP+ | cytosol | - | - | -
nonaprenyldihydroxybenzoate methyltransferase | S-adenosyl-L-methionine + 3,4-dihydroxy-5-all-trans-nonaprenylbenzoate → H+ + 3-methoxy-4-hydroxy-5-all-trans-nonaprenylbenzoate + S-adenosyl-L-homocysteine | cytosol | - | bin_155_contig901_4270_5295_- | -
RXN-9284 | H+ + 3-methoxy-4-hydroxy-5-all-trans-nonaprenylbenzoate → 2-methoxy-6-(all-trans-nonaprenyl)phenol + CO2 | cytosol | - | - | -
RXN-9241 | 2-methoxy-6-(all-trans-nonaprenyl)phenol + dioxygen + NADPH + H+ → 2-methoxy-6-all trans-nonaprenyl-1,4-benzoquinol + H2O + NADP+ | cytosol | - | - | -
RXN-9242 | S-adenosyl-L-methionine + 2-methoxy-6-all trans-nonaprenyl-1,4-benzoquinol → H+ + 6-methoxy-3-methyl-2-all-trans-nonaprenyl-1,4-benzoquinol + S-adenosyl-L-homocysteine | cytosol | - | - | -
RXN-9243 | 6-methoxy-3-methyl-2-all-trans-nonaprenyl-1,4-benzoquinol + dioxygen + a reduced two electron carrier → 3-demethylubiquinol-9 + H2O + an oxidized electron carrier | cytosol | - | - | -
2-octaprenyl-3-methyl-5-hydroxy-6-methoxy-1,4-benzoquinone methyltransferase | S-adenosyl-L-methionine + 3-demethylubiquinol-9 → H+ + ubiquinol-9 + S-adenosyl-L-homocysteine | cytosol | - | bin_155_contig901_4270_5295_- | -

Subsystem: ubiquinol-9 biosynthesis (eukaryotic)